Aminobenzoate degradation in Desulfomicrobium baculatum DSM 4028
Subsystem of 525897.5 (emmamglass/ProbioticsAndWomensHealth), a genome-scale metabolic model of Desulfomicrobium baculatum DSM 4028. It holds 6 reactions and 7 genes.
The model file names no subsystems; reactions are grouped by the subsystem or pathway that their identifiers have in BiGG, VMH, KEGG or MetaCyc, so a group may be only a fragment of its pathway.
The model names genes by KEGG entries, such as phr:C6569_00880. These are probably homologs, not this organism's own genes.

reaction | equation | compartment | EC | gene rule | PMID
vanillin:NAD oxidoreductase | Vanillin + H2O + NAD <-> Vanillate + NADH + 2 H+ | cytosol | 1.2.1.67 | phr:C6569_00880 or pstg:E8M01_18255 | -
Benzoyl phosphate phosphohydrolase | Benzoyl phosphate + H2O -> Phosphate + H+ + Benzoate | cytosol | 3.6.1.7 | pecq:AD017_30410 | -
(S)-2-Hydroxy-2-Phenylacetate:Acceptor 2-Oxidoreductase | (S)-Mandelate + FMN <-> Benzoylformate + FMNH2 | cytosol | 1.1.99.31 | bhm:D558_0941 | -
4-Hydroxybenzoate Carboxy-Lyase (Phenol-Forming) | 4-Hydroxybenzoate + H+ -> Phenol + CO2 | cytosol | 4.1.1.61 | dba:Dbac_1232 | -
Acylamide aminohydrolase | Benzamide + H2O -> NH3 + Benzoate | cytosol | 3.5.1.4 | lagg:B0E33_10030 | -
5-carboxyvanillate 5-carboxy-lyase (vanillate-forming) | 4-Hydroxy-5-methoxy-1,3-benzenedicarboxylate + H+ -> CO2 + Vanillate | cytosol | - | syn:slr0619 | -